AGORA2 Haemophilus parainfluenzae T3T1: Vitamin B6 metabolism
Organism: Haemophilus parainfluenzae T3T1
8 reactions and 7 genes.
Reactions are grouped by the subsystem they have in other AGORA2 strains.

1. O-Phospho-4-hydroxy-L-threonine:2-oxoglutarate aminotransferase (OHPBAT), EC 2.6.1.52
   L-glutamate + 2-Oxo-3-hydroxy-4-phosphobutanoate <=> 2-Oxoglutarate + O-Phospho-4-hydroxy-L-threonine  (cytoplasm)
   Genes: 862965.3.1357.peg

2. 4-Hydroxy-L-threonine synthase (4HTHRS), EC 4.2.3.1
   H2O + O-Phospho-4-hydroxy-L-threonine => 4-Hydroxy-L-threonine + phosphate  (cytoplasm)
   Genes: g.3441.peg.669

3. Pyridoxamine Kinase (PYDAMK), EC 2.7.1.35
   ATP + Pyridoxamine => ADP + H+ + Pyridoxamine 5-phosphate  (cytoplasm)
   Genes: g.3441.peg.542 or g.3441.peg.508

4. Pyridoxamine 5-Phosphate Oxidase (PYAM5POr), EC 1.4.3.5
   H2O + O2 + Pyridoxamine 5-phosphate => Hydrogen peroxide + Ammonium + Pyridoxal 5-phosphate  (cytoplasm)
   Genes: 862965.3.peg.529

5. Pyridoxal Kinase (PYDXK), EC 2.7.1.35
   ATP + Pyridoxal => ADP + H+ + Pyridoxal 5-phosphate  (cytoplasm)
   Genes: 862965.3.1063_11.peg

6. Pyridoxine Kinase (PYDXNK), EC 2.7.1.35
   ATP + Pyridoxine => ADP + H+ + Pyridoxine 5-phosphate  (cytoplasm)
   Genes: g.3441.peg.542 or g.3441.peg.508

7. Pyridoxine 5-Phosphate Oxidase (PDX5PO), EC 1.4.3.5
   O2 + Pyridoxine 5-phosphate => Hydrogen peroxide + Pyridoxal 5-phosphate  (cytoplasm)
   Genes: 862965.3.529.peg

8. pyridoxine 5-phosphate oxidase (anaerboic (PDX5PO2), EC 1.4.3.5
   NAD+ + Pyridoxine 5-phosphate => H+ + NADH + Pyridoxal 5-phosphate  (cytoplasm)
   Genes: 862965.3.peg.529